Shewanella_sp_NWS_MAG_00001_testmultiplegenomes (TheMEMOLab/SalmonMicrobialGenomeAtlas_SMGA): Purine catabolism
Organism: an organism or community that the file does not name
14 reactions and 19 genes.

- 5-Hydroxyisourate + H2O <-> 5-Hydroxy-2-oxo-4-ureido-2,5-dihydro-1H-imidazole-5-carboxylate + H+ in the cytosol. 5-Hydroxyisourate amidohydrolase, encoded by Shewanella_sp._NWS_MAG_00001__testmultiplegenomes.RAST.CDS.2009.
- 5-Hydroxy-2-oxo-4-ureido-2,5-dihydro-1H-imidazole-5-carboxylate + H+ -> (R)-Allantoin + CO2 in the cytosol. R06605 (unclear reaction, KEGG), no gene assigned.
- Adenosine + H2O + H+ -> Inosine + Ammonium in the cytosol. Adenosine Deaminase (EC 3.5.4.4), encoded by Shewanella_sp._NWS_MAG_00001__testmultiplegenomes.RAST.CDS.1985.
- Inosine + phosphate <-> Hypoxanthine + alpha-D-Ribose 1-phosphate in the cytosol. Purine-Nucleoside Phosphorylase (Inosine) (EC 2.4.2.1, 2.4.2.15), encoded by Shewanella_sp._NWS_MAG_00001__testmultiplegenomes.RAST.CDS.2022 or Shewanella_sp._NWS_MAG_00001__testmultiplegenomes.RAST.CDS.384.
- Deoxyinosine + phosphate <-> 2-Deoxy-D-ribose 1-phosphate + Hypoxanthine in the cytosol. Purine-Nucleoside Phosphorylase (Deoxyinosine) (EC 2.4.2.1, 2.4.2.4), encoded by Shewanella_sp._NWS_MAG_00001__testmultiplegenomes.RAST.CDS.384 or Shewanella_sp._NWS_MAG_00001__testmultiplegenomes.RAST.CDS.2022.
- 2-deoxyadenosine + phosphate <-> 2-Deoxy-D-ribose 1-phosphate + Adenine in the cytosol. Purine-Nucleoside Phosphorylase (Deoxyadenosine) (EC 2.4.2.1), encoded by Shewanella_sp._NWS_MAG_00001__testmultiplegenomes.RAST.CDS.2022 or Shewanella_sp._NWS_MAG_00001__testmultiplegenomes.RAST.CDS.384.
- Deoxyguanosine + phosphate <-> 2-Deoxy-D-ribose 1-phosphate + Guanine in the cytosol. Purine-Nucleoside Phosphorylase (Deoxyguanosine) (EC 2.4.2.1, 2.4.2.4), encoded by Shewanella_sp._NWS_MAG_00001__testmultiplegenomes.RAST.CDS.384 or Shewanella_sp._NWS_MAG_00001__testmultiplegenomes.RAST.CDS.2022.
- Guanine + H2O + H+ -> Ammonium + Xanthine in the cytosol. Guanine Deaminase (EC 3.5.4.3), encoded by Shewanella_sp._NWS_MAG_00001__testmultiplegenomes.RAST.CDS.1097 or Shewanella_sp._NWS_MAG_00001__testmultiplegenomes.RAST.CDS.1050.
- H2O + NAD+ + Xanthine -> H+ + NADH + Urate in the cytosol. Xanthine:NAD+ Oxidoreductase, encoded by (Shewanella_sp._NWS_MAG_00001__testmultiplegenomes.RAST.CDS.2429 or Shewanella_sp._NWS_MAG_00001__testmultiplegenomes.RAST.CDS.2838 or Shewanella_sp._NWS_MAG_00001__testmultiplegenomes.RAST.CDS.1383) and (Shewanella_sp._NWS_MAG_00001__testmultiplegenomes.RAST.CDS.2839 or Shewanella_sp._NWS_MAG_00001__testmultiplegenomes.RAST.CDS.2428 or Shewanella_sp._NWS_MAG_00001__testmultiplegenomes.RAST.CDS.1384) and (Shewanella_sp._NWS_MAG_00001__testmultiplegenomes.RAST.CDS.1382 or Shewanella_sp._NWS_MAG_00001__testmultiplegenomes.RAST.CDS.2838).
- Guanosine + phosphate <-> Guanine + alpha-D-Ribose 1-phosphate in the cytosol. Purine-Nucleoside Phosphorylase (Guanosine) (EC 2.4.2.1, 2.4.2.15), encoded by Shewanella_sp._NWS_MAG_00001__testmultiplegenomes.RAST.CDS.2022 or Shewanella_sp._NWS_MAG_00001__testmultiplegenomes.RAST.CDS.384.
- allantoate + H2O <-> (-)-Ureidoglycolate + Urea in the cytosol. Allantoate amidinohydrolase, encoded by Shewanella_sp._NWS_MAG_00001__testmultiplegenomes.RAST.CDS.2006.
- P1,P5-Bis(5-adenosyl) pentaphosphate + H2O -> ADP + ATP + 2 H+ in the cytosol. Ap5A hydrolase (EC 3.6.1.61), encoded by Shewanella_sp._NWS_MAG_00001__testmultiplegenomes.RAST.CDS.1614.
- H2O + IMP -> Inosine + phosphate in the cytosol. 5-Nucleotidase (IMP) (EC 3.1.3.5, 3.1.3.99), encoded by Shewanella_sp._NWS_MAG_00001__testmultiplegenomes.RAST.CDS.2993 or (Shewanella_sp._NWS_MAG_00001__testmultiplegenomes.RAST.CDS.246 or Shewanella_sp._NWS_MAG_00001__testmultiplegenomes.RAST.CDS.1879) or Shewanella_sp._NWS_MAG_00001__testmultiplegenomes.RAST.CDS.2993.
- GTP + H2O -> GMP + H+ + Diphosphate in the cytosol. Guanosine 5-Triphosphate Pyrophosphohydrolase, encoded by Shewanella_sp._NWS_MAG_00001__testmultiplegenomes.RAST.CDS.944.